# Lysine degradation - Burkholderia cepacia GG4
KEGG pathway bct00310
Organism: Burkholderia cepacia GG4 (Prokaryotes > Bacteria > Betaproteobacteria > Burkholderia)
The steps and any description are KEGG's general ones. This genome's genes are matched to them by orthology.
Class: Metabolism > Amino acid metabolism

Reactions:
  5-Oxopentanoate <=> Glutarate. 5-Oxopentanoate + NAD+ + H2O <=> Glutarate + NADH + H+ (R02401, EC 1.2.1.20). Catalysed by succinate-semialdehyde dehydrogenase / glutarate-semialdehyde dehydrogenase: GEM_4220, GEM_5846.
  Glutarate => Glutaryl-CoA. Glutarate + Succinyl-CoA <=> Glutaryl-CoA + Succinate (R13035, EC 2.8.3.-). Catalysed by glutaryl-CoA transferase: GEM_2022.
  Glutaryl-CoA => Crotonoyl-CoA. Glutaryl-CoA + Electron-transferring flavoprotein <=> Crotonoyl-CoA + Reduced electron-transferring flavoprotein + CO2 (R02488, EC 1.3.8.6). Catalysed by glutaryl-CoA dehydrogenase: GEM_2715.
  Crotonoyl-CoA => (S)-3-Hydroxybutanoyl-CoA. (S)-3-Hydroxybutanoyl-CoA <=> Crotonoyl-CoA + H2O (R03026, EC 4.2.1.17). Catalysed by enoyl-CoA hydratase: GEM_2980; 3-hydroxyacyl-CoA dehydrogenase / enoyl-CoA hydratase / 3-hydroxybutyryl-CoA epimerase / enoyl-CoA isomerase: GEM_4690.
  (S)-3-Hydroxybutanoyl-CoA <=> Acetoacetyl-CoA. (S)-3-Hydroxybutanoyl-CoA + NAD+ <=> Acetoacetyl-CoA + NADH + H+ (R01975, EC 1.1.1.35). Catalysed by 3-hydroxyacyl-CoA dehydrogenase / enoyl-CoA hydratase / 3-hydroxybutyryl-CoA epimerase / enoyl-CoA isomerase: GEM_4690.
  Acetoacetyl-CoA => Acetyl-CoA. 2 Acetyl-CoA <=> CoA + Acetoacetyl-CoA (R00238, EC 2.3.1.9). Catalysed by acetyl-CoA C-acetyltransferase: GEM_0669, GEM_1636.
  L-Lysine <=> D-Lysine (R00460, EC 5.1.1.10). Catalysed by amino-acid racemase: GEM_1285.
  D-Lysine <=> 6-Amino-2-oxohexanoate (R13034). Catalysed by D-lysine oxidase: GEM_2681, GEM_3413, GEM_5641.
  Delta1-Piperideine-2-carboxylate => L-Pipecolate. L-Pipecolate + NADP+ <=> Delta1-Piperideine-2-carboxylate + NADPH + H+ (R02203, EC 1.5.1.1, 1.5.1.21). Catalysed by delta1-piperideine-2-carboxylate reductase: GEM_4480; 1-piperideine-2-carboxylate/1-pyrroline-2-carboxylate reductase [NAD(P)H]: GEM_4275.
  L-2-Aminoadipate 6-semialdehyde <=> L-2-Aminoadipate (R13037). Catalysed by L-aminoadipate-semialdehyde dehydrogenase: GEM_3210.
  [Dihydrolipoyllysine-residue succinyltransferase] S-glutaryldihydrolipoyllysine => Glutaryl-CoA. Glutaryl-CoA + Enzyme N6-(dihydrolipoyl)lysine <=> CoA + [Dihydrolipoyllysine-residue succinyltransferase] S-glutaryldihydrolipoyllysine (R02571, EC 2.3.1.61). Catalysed by 2-oxoglutarate dehydrogenase E2 component (dihydrolipoamide succinyltransferase): GEM_1924.
  Enzyme N6-(dihydrolipoyl)lysine => Enzyme N6-(lipoyl)lysine. Enzyme N6-(dihydrolipoyl)lysine + NAD+ <=> Enzyme N6-(lipoyl)lysine + NADH + H+ (R07618, EC 1.8.1.4). Catalysed by dihydrolipoyl dehydrogenase: GEM_1293, GEM_1923, GEM_2214.
  D-Lysine <=> 6-Amino-2-oxohexanoate. D-Lysine + 2-Oxo acid <=> 6-Amino-2-oxohexanoate + D-Amino acid (R02851, EC 2.6.1.21). Catalysed by D-alanine transaminase: GEM_0544.
  Delta1-Piperideine-2-carboxylate => L-Pipecolate. L-Pipecolate + NAD+ <=> Delta1-Piperideine-2-carboxylate + NADH + H+ (R02201, EC 1.5.1.1). Catalysed by 1-piperideine-2-carboxylate/1-pyrroline-2-carboxylate reductase [NAD(P)H]: GEM_4275.
  4-Trimethylammoniobutanal => 4-Trimethylammoniobutanoate. 4-Trimethylammoniobutanal + NAD+ + H2O <=> 4-Trimethylammoniobutanoate + NADH + H+ (R03283, EC 1.2.1.3). Catalysed by aldehyde dehydrogenase (NAD+): GEM_3210, GEM_1012, GEM_1658, GEM_4717, GEM_5254.
  4-Trimethylammoniobutanoate => Carnitine. 4-Trimethylammoniobutanoate + 2-Oxoglutarate + Oxygen <=> Carnitine + Succinate + CO2 (R02397, EC 1.14.11.1). Catalysed by gamma-butyrobetaine dioxygenase: GEM_3400, GEM_4721.
